One subsystem of Cytophaga_hutchinsonii_ATCC_33406_SEED_model (yw595/SEED), a genome-scale metabolic model of Cytophaga hutchinsonii ATCC 33406: 8 reactions and 10 genes.

1. L-Isoleucine:2-oxoglutarate aminotransferase, EC 2.6.1.42
   2-Oxoglutarate + L-Isoleucine <=> L-Glutamate + 3MOP  (cytosol)
   Genes: peg.2701

2. rxn07434, EC 1.2.4.4
   TPP + H+ + 3MOP => CO2 + 2-Methyl-1-hydroxybutyl-TPP  (cytosol)
   Genes: peg.3039

3. rxn07435, EC 1.2.4.4
   Lipoamide + 2-Methyl-1-hydroxybutyl-TPP <=> TPP + S-(2-Methylbutanoyl)-dihydrolipoamide-E  (cytosol)
   Genes: peg.3039

4. (S)-2-methylbutanoyl-CoA:enzyme N6-(dihydrolipoyl)lysine, EC 2.3.1.168
   Dihydrolipoamide + 2-Methylbutyryl-CoA <=> CoA + S-(2-Methylbutanoyl)-dihydrolipoamide-E  (cytosol)
   Genes: peg.2427

5. (2S,3S)-3-Hydroxy-2-methylbutanoyl-CoA hydro-liase, EC 4.2.1.17
   2-methyl-3-hydroxy-butyryl-CoA <=> H2O + Tiglyl-CoA  (cytosol)
   Genes: (peg.17) or (peg.3036) or (peg.3419)

6. (2S,3S)-3-hydroxy-2-methylbutanoyl-CoA:NAD+ oxidoreductase, EC 1.1.1.35
   NAD + 2-methyl-3-hydroxy-butyryl-CoA <=> NADH + H+ + 2-Methylacetoacetyl-CoA  (cytosol)
   Genes: peg.3419

7. Propanoyl-CoA:acetyl-CoA C-acyltransferase, EC 2.3.1.16
   Acetyl-CoA + Propionyl-CoA <=> CoA + 2-Methylacetoacetyl-CoA  (cytosol)
   Genes: peg.3418

8. (S)-2-methylbutanoyl-CoA:oxygen 2,3-oxidoreductase, EC 1.3.99.2
   O2 + 2 2-Methylbutyryl-CoA => 2 H2O + 2 Tiglyl-CoA  (cytosol)
   Genes: (peg.3237) or (peg.3417) or (peg.3647)

Genes: peg.2701, peg.3039, peg.2427, peg.17, peg.3036, peg.3419, peg.3418, peg.3237, peg.3417, peg.3647

Subsystem: Isoleucine degradation